gapfilled_cpd00009_c0 (C-CoMP-STC/GEM-mit1002): Arginine and proline metabolism
Organism: an organism or community that the file does not name
29 reactions and 31 genes.
The model file names no subsystems; reactions are grouped by the subsystem or pathway that their identifiers have in BiGG, VMH, KEGG or MetaCyc, so a group may be only a fragment of its pathway.

1. Proline dehydrogenase (rxn09188_c0), EC 1.5.99.8
   FAD + L-Proline ⇌ FADH2 + 1-Pyrroline-5-carboxylate  (cytosol)
   Genes: 617

2. L-Proline:NADP+ 5-oxidoreductase (rxn00931_c0), EC 1.5.1.2
   NADP + L-Proline ⇌ NADPH + 2 H+ + 1-Pyrroline-5-carboxylate  (cytosol)
   Genes: 2959

3. L-Proline:NAD+ 5-oxidoreductase (rxn00929_c0), EC 1.5.1.2
   NAD + L-Proline ⇌ NADH + 2 H+ + 1-Pyrroline-5-carboxylate  (cytosol)
   Genes: 2959

4. 4-Guanidinobutanamide amidohydrolase (rxn02275_c0), EC 3.5.1.4
   H2O + 4-Guanidinobutanamide → NH3 + 4-Guanidinobutanoate  (cytosol)
   Genes: 3639

5. L-arginine carboxy-lyase (agmatine-forming) (rxn00405_c0), EC 4.1.1.19
   L-Arginine + H+ → CO2 + Agmatine  (cytosol)
   Genes: 3784

6. Agmatine iminohydrolase (rxn01029_c0), EC 3.5.3.12
   H2O + Agmatine → NH3 + N-Carbamoylputrescine  (cytosol)
   Genes: 3638

7. N-Carbamoylputrescine amidohydrolase (rxn00853_c0), EC 3.5.1.53
   H2O + 2 H+ + N-Carbamoylputrescine → CO2 + NH3 + Putrescine  (cytosol)
   Genes: 3639

8. carboxyspermidine:NADP+ oxidoreductase (rxn15947_c0), EC 1.5.1.-, 1.5.1.43
   NADPH + H+ + Putrescine + L-Aspartate4-semialdehyde ⇌ H2O + NADP + (2S)-2-amino-5-[(3-aminopropyl)amino]pentanoate  (cytosol)
   Genes: 3004

9. carboxyspermidine carboxy-lyase (spermidine-forming) (rxn15949_c0), EC 4.1.1.-, 4.1.1.96
   H+ + (2S)-2-amino-5-[(3-aminopropyl)amino]pentanoate → CO2 + Spermidine  (cytosol)
   Genes: 3005

10. putrescine:2-oxoglutarate aminotransferase (rxn00856_c0), EC 2.6.1.29, 2.6.1.82
   2-Oxoglutarate + Putrescine ⇌ L-Glutamate + 4-Aminobutanal  (cytosol)

11. N2-succinyl-L-ornithine:2-oxoglutarate 5-aminotransferase (rxn02944_c0), EC 2.6.1.13, 2.6.1.81
   2-Oxoglutarate + N2-Succinyl-L-ornithine ⇌ L-Glutamate + N-Succinyl-L-glutamate 5-semialdehyde  (cytosol)
   Genes: 421

12. ATP:L-glutamate 5-phosphotransferase (rxn00179_c0), EC 2.7.2.11
   ATP + L-Glutamate → ADP + L-Glutamyl 5-phosphate  (cytosol)
   Genes: 1806 or 3935

13. L-glutamate-5-semialdehyde:NADP+ 5-oxidoreductase (phosphorylating) (rxn02373_c0), EC 1.2.1.41
   NADPH + H+ + L-Glutamyl 5-phosphate → NADP + Phosphate + L-Glutamate5-semialdehyde  (cytosol)
   Genes: 1807

14. L-Glutamate 5-semialdehyde:NAD+ oxidoreductase (rxn00183_c0), EC 1.2.1.88, 1.5.1.12
   H2O + NAD + L-Glutamate5-semialdehyde → NADH + L-Glutamate + 2 H+  (cytosol)
   Genes: 3658 or 617

15. Acetyl-CoA:L-glutamate N-acetyltransferase (rxn00192_c0), EC 2.3.1.1
   Acetyl-CoA + L-Glutamate → CoA + H+ + N-Acetyl-L-glutamate  (cytosol)
   Genes: 452 or 967 or 3042 or 2496 or 3904 or 2461 or 1352

16. ATP:N-acetyl-L-glutamate 5-phosphotransferase (rxn01917_c0), EC 2.7.2.8
   ATP + N-Acetyl-L-glutamate ⇌ ADP + n-acetylglutamyl-phosphate  (cytosol)
   Genes: 456

17. N-acetyl-L-glutamate-5-semialdehyde:NADP+ 5-oxidoreductase (phosphrylating) (rxn02465_c0), EC 1.2.1.38
   NADPH + H+ + n-acetylglutamyl-phosphate → NADP + Phosphate + 2-Acetamido-5-oxopentanoate  (cytosol)
   Genes: 457

18. N-succinyl-L-glutamate amidohydrolase (rxn00291_c0), EC 3.5.1.96
   H2O + N-Succinyl-L-glutamate ⇌ L-Glutamate + Succinate  (cytosol)
   Genes: 1475

19. L-Ornithine:2-oxo-acid aminotransferase (rxn00467_c0), EC 2.6.1.13
   2-Oxoglutarate + Ornithine ⇌ L-Glutamate + L-Glutamate5-semialdehyde  (cytosol)

20. L-glutamate 5-semialdehyde dehydratase (spontaneous) (rxn02374_c0)
   L-Glutamate5-semialdehyde → H2O + H+ + 1-Pyrroline-5-carboxylate  (cytosol)

21. N-succinyl-L-glutamate 5-semialdehyde:NAD+ oxidoreductase (rxn03422_c0), EC 1.2.1.-, 1.2.1.71
   H2O + NAD + N-Succinyl-L-glutamate 5-semialdehyde → NADH + 2 H+ + N-Succinyl-L-glutamate  (cytosol)
   Genes: 419

22. 4-Aminobutyraldehyde:NAD+ oxidoreductase (rxn01459_c0), EC 1.2.1.3
   H2O + NADP + 4-Aminobutanal → NADPH + 2 H+ + GABA  (cytosol)
   Genes: 517 or 3212

23. 4-aminobutanal:NAD+ 1-oxidoreductase (rxn01851_c0), EC 1.2.1.-, 1.2.1.19, 1.2.1.3
   H2O + NAD + 4-Aminobutanal → NADH + 2 H+ + GABA  (cytosol)
   Genes: 517 or 3212

24. succinyl-CoA:L-arginine N2-succinyltransferase (rxn00601_c0), EC 2.3.1.109
   L-Arginine + Succinyl-CoA → CoA + H+ + N2-Succinyl-L-arginine  (cytosol)
   Genes: 2414 or 420

25. N2-succinyl-L-arginine iminohydrolase (decarboxylating) (rxn02927_c0), EC 2.6.1.69, 3.5.3.23
   2 H2O + 2 H+ + N2-Succinyl-L-arginine → CO2 + 2 NH3 + N2-Succinyl-L-ornithine  (cytosol)
   Genes: 1636

26. Urea-1-carboxylate amidohydrolase (rxn00002_c0), EC 3.5.1.54
   H2O + 3 H+ + Allophanate → 2 CO2 + 2 NH3  (cytosol)
   Genes: 2213 and 2212

27. Carbamoyl-phosphate:L-ornithine carbamoyltransferase (rxn01019_c0), EC 2.1.3.3
   Ornithine + Carbamoylphosphate → Phosphate + H+ + Citrulline  (cytosol)
   Genes: 455

28. rxn05124 (rxn05124_c0), EC 1.4.3.-, 1.4.3.M3
   H2O + O2 + gamma-L-Glutamylputrescine → NH3 + H2O2 + gamma-glutamyl-gamma-butyraldehyde  (cytosol)

29. L-ornithine carboxy-lyase (putrescine-forming) (rxn00470_c0), EC 4.1.1.17
   Ornithine + H+ → CO2 + Putrescine  (cytosol)